BC05_53 (blhansen/GEM_method_review): Propanoate metabolism
Organism: an organism or community that the file does not name
4 reactions and 13 genes.
The model file names no subsystems; reactions are grouped by the subsystem or pathway that their identifiers have in BiGG, VMH, KEGG or MetaCyc, so a group may be only a fragment of its pathway.

reaction | equation | compartment | EC | gene rule | PMID
2HBO: 2-Hydroxybutyrate:NAD+ oxidoreductase | 2-hydroxybutyric acid + NAD(1-) <-> 2-oxobutanoate + H+ + NADH(2-) | cytoplasm | 1.1.1.27 | HGNC:21481 or HGNC:28335 or HGNC:30866 or (HGNC:6535 and HGNC:6541) or HGNC:6535 or HGNC:6541 or HGNC:6544 | -
ADCim: Acetoacetate decarboxylation (irreversible), mitochondrial | acetoacetate + H+ -> Acetone + CO2 | mitochondrion | 4.1.1.4 | - | -
PPCOAOm: Propanoyl-CoA:FAD 2,3-oxidoreductase, mitochondrial | FAD + propionyl-CoA(4-) -> FADH2(2-) + acryloyl-CoA(4-) | mitochondrion | 1.3.8.7 | HGNC:21497 or HGNC:21597 or HGNC:30211 or HGNC:87 or HGNC:89 or HGNC:90 or HGNC:91 | -
r0365: 3-hydroxypropanoate:NAD+ oxidoreductase beta-Alanine metabolism / Propanoate metabolism EC:1.1.1.59 | 3-hydroxypropionate + NAD(1-) -> H+ + 3-oxopropanoate + NADH(2-) | mitochondrion | 1.1.1.59 | - | -

Genes: HGNC:21481, HGNC:28335, HGNC:30866, HGNC:6535, HGNC:6541, HGNC:6544, HGNC:21497, HGNC:21597, HGNC:30211, HGNC:87, HGNC:89, HGNC:90, HGNC:91